One subsystem of AGORA2 Moraxella catarrhalis O35E, a genome-scale metabolic model of Moraxella catarrhalis O35E, version 2.01: 4 reactions and 3 genes.
Reactions are grouped by the subsystem they have in other AGORA2 strains.

1. CMP-N-acetylneuraminate:alpha-N-acetylneuraminyl-2,3-beta-D-galactoside alpha-2,8-N-acetylneuraminyltransferase
   CMP-N-acetyl-beta-neuraminate(2-) + alpha-N-acetylneuraminosyl-(2->3)-beta-D-galactosyl-(1->4)-beta-D-glucosylceramide(1-) <=> CMP + GD3 + H+  (cytoplasm)
   Genes: EA1_RS06710

2. CMP-N-acetylneuraminate:alpha-N-acetylneuraminyl-2,3-beta-D-galactoside alpha-2,8-N-acetylneuraminyltransferase
   alpha-N-Acetylneuraminyl-2,3-beta-D-galactosyl-R + CMP-N-acetyl-beta-neuraminate(2-) <=> alpha-N-Acetylneuraminyl-2,8-alpha-N-acetylneuraminyl-2,3-beta-D- galactosyl-R + CMP + H+  (cytoplasm)
   Genes: EA1_RS06710

3. D-Fuconate hydro-lyase
   D-Fuconate <=> 2-Dehydro-3-deoxy-D-fuconate + H2O  (cytoplasm)
   Genes: WP_003662129.1

4. UDP-alpha-D-galactose:D-galactosyl-(1->4)-beta-D-glucosyl-R 3-beta-galactosyltransferase
   D-Galactosyl-1,4-beta-D-glucosyl-R + UDP-D-galactose(2-) <=> D-Galactosyl-1,3-beta-D-galactosyl-1,4-beta-D-glucosyl-R + H+ + UDP  (cytoplasm)
   Genes: EA1_RS05160

Subsystem: N-glycan degradation